283166.5 (emmamglass/PATHGENN): Porphyrin and chlorophyll metabolism
Organism: Bartonella henselae str. Houston-1
15 reactions and 21 genes.
The model file names no subsystems; reactions are grouped by the subsystem or pathway that their identifiers have in BiGG, VMH, KEGG or MetaCyc, so a group may be only a fragment of its pathway.
The model names genes by KEGG entries, such as mbry:B1812_16085. These are probably homologs, not this organism's own genes.

- Precorrin 5 + H2O + S-Adenosyl-L-methionine <-> Precorrin 6A + S-Adenosyl-homocysteine + Acetate + 2 H+ in the cytosol. Precorrin 5 <=> Precorrin 6X (EC 2.1.1.152), encoded by mbry:B1812_16085.
- Precorrin 6B + 2 S-Adenosyl-L-methionine <-> Precorrin 8 + CO2 + 2 S-Adenosyl-homocysteine + 2 H+ in the cytosol. S-Adenosyl-L-Methionine:1-Precorrin-6Y C5,15-Methyltransferase (C-12-Decarboxylating) (EC 2.1.1.132), encoded by nmv:NITMOv2_1596.
- Cobalt-precorrin 5B + S-Adenosyl-L-methionine <-> Cobalt-precorrin 6 + S-Adenosyl-homocysteine + H+ in the cytosol. S-Adenosyl-L-Methionine:Cobalt-Precorrin-5B (C1)-Methyltransferase (EC 2.1.1.195), encoded by fpa:FPR_29210 or pth:PTH_0951 or fpr:FP2_02770.
- UroporphyrinogenIII + 2 S-Adenosyl-L-methionine <-> 2 S-Adenosyl-homocysteine + H+ + Precorrin 2 in the cytosol. Uroporphyrinogen Methyltransferase (EC 2.1.1.107), encoded by clac:EG342_18140.
- Precorrin 2 + NAD <-> NADH + 2 H+ + Sirohydrochlorin in the cytosol. S-Adenosyl-L-methionine:uroporphyrin-III C-methyltransferase (EC 1.3.1.76), encoded by clac:EG342_18140.
- Co2+ + Sirohydrochlorin <-> Cobalt-precorrin 2 + 2 H+ in the cytosol. Anaerobic Cobalt Chelatase (EC 4.99.1.3), encoded by kal:KALB_1452.
- Fe2+ + Sirohydrochlorin <-> Siroheme + 2 H+ in the cytosol. Sirohydrochlorin Ferrochelatase (EC 4.99.1.4), encoded by clac:EG342_18140.
- Heme + H2O + Farnesyldiphosphate <-> hemeO + PPi + H+ in the cytosol. Heme O Biosynthesis (EC 2.5.1.-), encoded by bhe:BH04400.
- L-Glutamate1-semialdehyde <-> 5-Aminolevulinate in the cytosol. (S)-4-Amino-5-oxopentanoate 4,5-aminomutase (EC 5.4.3.8), encoded by nfa:NFA_14400.
- Dimethylbenzimidazole + Nicotinate ribonucleotide <-> alpha-Ribazole 5'-phosphate + H+ + Niacin in the cytosol. CobT (EC 2.4.2.21), encoded by haxi:HAALTHF_42550n or bhe:BH08100 or bpsa:BBU_1201.
- H2O + alpha-Ribazole 5'-phosphate -> alpha-Ribazole + Phosphate in the cytosol. alpha-ribazole 5-phosphate phosphatase (EC 3.1.3.73), encoded by kre:GWK63_00375.
- Mg + Protoporphyrin + H2O + ATP <-> Mg-protoporphyrin IX + ADP + Phosphate + 3 H+ in the cytosol. Magnesium-protoporphyrin IX chelatase (EC 6.6.1.1), encoded by mka:MK0192 or suam:BOO69_19460.
- Hydrogenobyrinate diamide + H2O + ATP + Co2+ <-> ADP + Phosphate + 5 H+ + Cob(II)yrinate diamide in the cytosol. Hydrogenobyrinic-Acid-A,C-Diamide:Cobalt Cobalt-Ligase (Adp-Forming) (EC 6.6.1.2), encoded by bhe:BH15880 or shn:Shewana3_4201 or bhe:BH15890.
- FMNH2 + 2 Cob(II)yrinate diamide <-> FMN + 2 Cob(I)yrinate diamide + 2 H+ in the cytosol. cob(II)yrinic acid-a,c-diamide:FMN oxidoreductase (EC 1.16.8.1), encoded by bhn:PRJBM_00937.
- CoproporphyrinogenIII + 2 S-Adenosyl-L-methionine <-> ProtoporphyrinogenIX + 2 5'-Deoxyadenosine + 2 CO2 + 2 L-Methionine in the cytosol. Coproporphyrinogen-Iii:S-Adenosyl-L-Methionine Oxidoreductase(Decarboxylating) (EC 1.3.98.3, 1.3.99.22), encoded by shi:Shel_10300 or gfe:Gferi_02365.